Valine, leucine, and isoleucine metabolism in Bacillus pumilus ATCC 7061
Subsystem of AGORA 1.03 Bacillus pumilus ATCC 7061, a genome-scale metabolic model of Bacillus pumilus ATCC 7061. It holds 44 reactions and 40 genes.

reaction | equation | compartment | EC | gene rule | PMID
DHAD1: dihydroxy-acid dehydratase (2,3-dihydroxy-3-methylbutanoate) | (R)-2,3-Dihydroxy-3-methylbutanoate => 3-methyl-2-oxobutanoate + H2O | cytosol | 4.2.1.9 | 536229.4.peg.2850 or 536229.4.peg.2851 | -
3MOBDC2: Branched-chain alpha-keto acid dehydrogenase, E1 component, beta subunit (EC 1.2.4.4) | 3-methyl-2-oxobutanoate + H+ + Thiamine diphosphate => 2-Methyl-1-hydroxypropyl-TPP + CO2 | cytosol | - | g.2139.peg.1793 and g.2139.peg.1176 | -
LPAMMPT | 2-Methyl-1-hydroxypropyl-TPP + lipoamide <=> S-(2-Methylpropanoyl)-dihydrolipoamide + Thiamine diphosphate | cytosol | - | g.2139.peg.1793 and g.2139.peg.1176 | -
DHLCOALT: 2-methylpropanoyl-coa[c]:enzyme N6-(dihydrolipoyl)lysine | dihydrolipoamide + isobutyryl-CoA(4-) <=> S-(2-Methylpropanoyl)-dihydrolipoamide + CoA | cytosol | - | g.2139.peg.1215 | -
3MOPDC2: 3 methyl 2 oxopentanoate decarboxylase | 3-methyl-2-oxopentanoate + H+ + Thiamine diphosphate => 2-Methyl-1-hydroxybutyl-TPP + CO2 | cytosol | - | g.2139.peg.1793 and g.2139.peg.1176 | -
LPAMMBT2 | 2-Methyl-1-hydroxybutyl-TPP + lipoamide <=> S-(2-Methylbutanoyl)-dihydrolipoamide + Thiamine diphosphate | cytosol | - | g.2139.peg.1793 and g.2139.peg.1176 | -
2MEBCOADH: (S)-2-methylbutanoyl-CoA:enzyme N6-(dihydrolipoyl)lysine S-(2-methylbutanoyl)transferase | 2-methylbutanoyl-CoA(4-) + dihydrolipoamide <=> S-(2-Methylbutanoyl)-dihydrolipoamide + CoA | cytosol | - | g.2139.peg.1215 | -
3MEBCOADH: 3-methylbutanoyl-CoA:enzyme N6-(dihydrolipoyl)lysine | dihydrolipoamide + Isovaleryl-CoA <=> S-(2-Methylbutanoyl)-dihydrolipoamide + CoA | cytosol | - | g.2139.peg.1215 | -
4MOPDC2: 4-methyl-2-oxopentanoate decarboxylase | 4-methyl-2-oxopentanoate + H+ + Thiamine diphosphate => 3-Methyl-1-hydroxybutyl-TPP + CO2 | cytosol | - | g.2139.peg.1793 and g.2139.peg.1176 | -
LPAMMBT | 3-Methyl-1-hydroxybutyl-TPP + lipoamide <=> S-(3-Methylbutanoyl)-dihydrolipoamide + Thiamine diphosphate | cytosol | - | g.2139.peg.1176 and g.2139.peg.1793 | -
ACHBPL: (S)-2-Aceto-2-hydroxybutanoate pyruvate-lyase (carboxylating) | 2-Oxobutanoate + Hydroxy ethyl Thiamin diphosphate <=> (S)-2-Aceto-2-hydroxybutanoate + Thiamine diphosphate | cytosol | - | 536229.4.peg.2096 or 536229.4.peg.3177 or 536229.4.peg.3178 | -
2AHBUTI: (S)-2-Aceto-2-hydroxybutanoate isomerase | (S)-2-Aceto-2-hydroxybutanoate <=> (R)-3-Hydroxy-3-methyl-2-oxopentanoate | cytosol | - | g.2139.peg.2991 or g.2139.peg.2991 | -
23DHMPO: (R)-2,3-Dihydroxy-3-methylpentanoate:NADP+ oxidoreductase | (R)-2,3-Dihydroxy-3-methylpentanoate + NADP+ <=> (R)-3-Hydroxy-3-methyl-2-oxopentanoate + H+ + NADPH | cytosol | - | g.2139.peg.2991 or g.2139.peg.2991 | -
KARA2: ketol-acid reductoisomerase (2-Acetolactate) | (S)-2-Aceto-2-hydroxybutanoate + H+ + NADPH <=> (R)-2,3-Dihydroxy-3-methylpentanoate + NADP+ | cytosol | 1.1.1.86 | 536229.4.peg.3176 | -
DHAD2: Dihydroxy-acid dehydratase (2,3-dihydroxy-3-methylpentanoate) | (R)-2,3-Dihydroxy-3-methylpentanoate => 3-methyl-2-oxopentanoate + H2O | cytosol | 4.2.1.9 | 536229.4.peg.2850 or 536229.4.peg.2851 | -
ILETA: Isoleucine Transaminase | 2-Oxoglutarate + L-isoleucine <=> 3-methyl-2-oxopentanoate + L-glutamate(1-) | cytosol | 2.6.1.42 | 536229.4.peg.2334 or 536229.4.peg.3179 | -
L_ILE3MR: ile-L[c]:nad[c]+ oxidoreductase(deaminating) | H2O + L-isoleucine + NAD+ <=> 3-methyl-2-oxopentanoate + H+ + NADH + Ammonium | cytosol | - | 536229.4.peg.2623 | -
OIVD3: 2-oxoisovalerate dehydrogenase (acylating; 3-methyl-2-oxopentanoate) | 3-methyl-2-oxopentanoate + CoA + NAD+ => 2-methylbutanoyl-CoA(4-) + CO2 + NADH | cytosol | 1.2.1, 1.2.1.25 | - | -
ACOAD20: (S)-2-methylbutanoyl-CoA:oxygen 2,3-oxidoreductase | 2 2-methylbutanoyl-CoA(4-) + O2 => 2 2-methylcrotonoyl-CoA(4-) + 2 H2O | cytosol | 1.3.99.2 | g.2139.peg.954 or g.2139.peg.1400 or g.2139.peg.1543 or g.2139.peg.369 or g.2139.peg.2840 | -
LEUTA: Leucine Transaminase | 2-Oxoglutarate + L-leucine <=> 4-methyl-2-oxopentanoate + L-glutamate(1-) | cytosol | 2.6.1.42, 2.6.1.6, 2.6.1.67 | 536229.4.peg.2334 or 536229.4.peg.3179 | -
LLEUDr: L-leucine:NAD+ oxidoreductase(deaminating) | H2O + L-leucine + NAD+ <=> 4-methyl-2-oxopentanoate + H+ + NADH + Ammonium | cytosol | 1.4.1.9 | 536229.4.peg.2623 | -
OIVD1r: 2-oxoisovalerate dehydrogenase (acylating; 4-methyl-2-oxopentaoate) | 4-methyl-2-oxopentanoate + CoA + NAD+ <=> CO2 + Isovaleryl-CoA + NADH | cytosol | 1.2.1, 1.2.1.25 | - | -
ACOAD8: 3-Methylbutanoyl-CoA:(acceptor) 2,3-oxidoreductase | FAD + Isovaleryl-CoA <=> 3-methylbut-2-enoyl-CoA(4-) + FADH2 | cytosol | - | g.2139.peg.1645 | -
MCCCr: Methylcrotonyl-CoA carboxylase | 3-methylbut-2-enoyl-CoA(4-) + ATP + Bicarbonate <=> trans-3-methylglutaconyl-CoA(5-) + ADP + H+ + phosphate | cytosol | - | g.2139.peg.1638 and g.2139.peg.2063 | -
MGCOAH: (S)-3-Hydroxy-3-methylglutaryl-CoA hydro-lyase | Hydroxymethylglutaryl-CoA <=> trans-3-methylglutaconyl-CoA(5-) + H2O | cytosol | - | g.2139.peg.1243 or g.2139.peg.1243 | -
VALTA: Valine Transaminase | 2-Oxoglutarate + L-valine <=> 3-methyl-2-oxobutanoate + L-glutamate(1-) | cytosol | 2.6.1.42, 2.6.1.6 | 536229.4.peg.2334 or 536229.4.peg.3179 | -
3MOBS: 3-methyl-2-oxobutanoate synthase | 3-Carboxy-3-hydroxy-4-methylpentanoate + CoA + H+ <=> 3-methyl-2-oxobutanoate + Acetyl-CoA + H2O | cytosol | - | 536229.4.peg.1818 or 536229.4.peg.3175 | -
L_VALMOD: Valine dehydrogenase (NAD+) | H2O + NAD+ + L-valine <=> 3-methyl-2-oxobutanoate + H+ + NADH + Ammonium | cytosol | - | g.2139.peg.1744 | -
OIVD2: 2-oxoisovalerate dehydrogenase (acylating; 3-methyl-2-oxobutanoate) | 3-methyl-2-oxobutanoate + CoA + NAD+ => CO2 + isobutyryl-CoA(4-) + NADH | cytosol | 1.2.1.25 | - | -
ACOADH2: acyl-CoA dehydrogenase (Isobutiryl-CoA) | 2 isobutyryl-CoA(4-) + O2 => 2 2-Methylprop-2-enoyl-CoA + 2 H2O | cytosol | 1.3.99.2 | g.2139.peg.1543 or g.2139.peg.369 or g.2139.peg.2840 or g.2139.peg.954 or g.2139.peg.1400 | -
ACLS_a: pyruvatethiamin diphosphate acetaldehydetransferase | H+ + pyruvate + Thiamine diphosphate => CO2 + Hydroxy ethyl Thiamin diphosphate | cytosol | - | 536229.4.peg.2096 or 536229.4.peg.3177 or 536229.4.peg.3178 | -
ACLS_b: 2-Acetolactate pyruvate-lyase (carboxylating) | (S)-2-Acetolactate + Thiamine diphosphate <=> Hydroxy ethyl Thiamin diphosphate + pyruvate | cytosol | 2.2.1.6 | 536229.4.peg.2096 or 536229.4.peg.3177 or 536229.4.peg.3178 | -
LPAMS: Lipoamide synthase | S-Acetyldihydrolipoamide + Thiamine diphosphate => Hydroxy ethyl Thiamin diphosphate + lipoamide | cytosol | - | g.2139.peg.3744 and g.2139.peg.3992 | -
HIBD: 3 hydroxyisobutyrate dehydrogenase | 3-hydroxy-2-methylpropanoate + NAD+ => 2-methyl-3-oxopropanoate + H+ + NADH | cytosol | - | g.2139.peg.726 | -
MMSAD1: methylmalonate-semialdehyde dehydrogenase | 2-methyl-3-oxopropanoate + CoA + NAD+ => CO2 + NADH + Propanoyl-CoA | cytosol | 1.2.1.27 | g.2139.peg.3934 | -
IPMDr: 3-isopropylmalate dehydrogenase (EC 1.1.1.85) | 3-Carboxy-2-hydroxy-4-methylpentanoate + NAD+ <=> 3-Carboxy-4-methyl-2-oxopentanoate + H+ + NADH | cytosol | - | 536229.4.peg.3174 or 536229.4.peg.84 | -
OMCDC: 2-Oxo-4-methyl-3-carboxypentanoate decarboxylation | 3-Carboxy-4-methyl-2-oxopentanoate + H+ => 4-methyl-2-oxopentanoate + CO2 | cytosol | 1.1.1.85 | g.2139.peg.3899 or g.2139.peg.2819 | -
IPPMIa: 3-isopropylmalate dehydratase | 3-Carboxy-2-hydroxy-4-methylpentanoate <=> 2-Isopropylmaleate + H2O | cytosol | 4.2.1.33 | 536229.4.peg.3172 or 536229.4.peg.3173 | -
IPPMIb: 2-isopropylmalate hydratase | 2-Isopropylmaleate + H2O <=> 3-Carboxy-3-hydroxy-4-methylpentanoate | cytosol | 4.2.1.33 | g.2139.peg.2353 or g.2139.peg.2475 or (g.2139.peg.2353 and g.2139.peg.2475) | -
KARA1: ketol-acid reductoisomerase (2,3-dihydroxy-3-methylbutanoate) | (R)-2,3-Dihydroxy-3-methylbutanoate + NADP+ <=> (S)-2-Acetolactate + H+ + NADPH | cytosol | 1.1.1.383, 1.1.1.86 | 536229.4.peg.3176 | -
ALACI: (S)-2-Acetolactate isomerase | (S)-2-Acetolactate <=> 2-Oxo-3-hydroxyisovalerate | cytosol | - | g.2139.peg.2991 | -
KARA3: ketol-acid reductoisomerase (2,3-dihydroxy-3-methylbutanoate) | (R)-2,3-Dihydroxy-3-methylbutanoate + NADP+ <=> 2-Oxo-3-hydroxyisovalerate + H+ + NADPH | cytosol | - | 536229.4.peg.3176 | -
MACCOAT: 2-Methylacetyl-CoA thiolase | 2-methylacetoacetyl-CoA(4-) + CoA => Acetyl-CoA + Propanoyl-CoA | cytosol | 2.3.1.16, 2.3.1.9 | g.2139.peg.1922 or (g.2139.peg.2711 or g.2139.peg.554) | -
MMSAD3: methylmalonate-semialdehyde dehydrogenase (malonic semialdehyde) | CoA + 3-oxopropanoate + NAD+ => Acetyl-CoA + CO2 + NADH | cytosol | 1.2.1, 1.2.1.18, 1.2.1.27 | g.2139.peg.3934 | -